Generated by homology with MetaCyc database (JunGeng/Microbiota-D3): superpathway of nicotine biosynthesis
Organism: Clostridium sp.
3 reactions and 3 genes.

reaction | equation | compartment | EC | gene rule | PMID
L-ASPARTATE-OXID-RXN: L-aspartate oxidase | L-aspartate + oxygen → hydrogen peroxide + 2-iminosuccinate + H+ | system | 1.4.3.16 | WP_008401300.1 | -
QUINOLINATE-SYNTHA-RXN: quinolinate synthase | glycerone phosphate + 2-iminosuccinate → phosphate + quinolinate + 2 H2O | system | 2.5.1.72 | WP_008402775.1 | -
QUINOPRIBOTRANS-RXN: quinolinate phosphoribosyl transferase (decarboxylating);quinolinate phosphoribosyltransferase (decarboxylating);nicotinate-nucleotide pyrophosphorylase | 2 H+ + 5-phospho-alpha-D-ribose 1-diphosphate + quinolinate → CO2 + beta-nicotinate D-ribonucleotide + diphosphate | system | 2.4.2.19 | WP_008401302.1 | -